Terpenoid backbone biosynthesis in Eubacterium sulci ATCC 35585
Subsystem of AGORA 1.03 Eubacterium sulci ATCC 35585, a genome-scale metabolic model of Eubacterium sulci ATCC 35585. It holds 11 reactions and 9 genes.

reaction | equation | compartment | EC | gene rule | PMID
DXPS: 1-deoxy-D-xylulose 5-phosphate synthase | Glyceraldehyde 3-phosphate + H+ + pyruvate => CO2 + 1-deoxy-D-xylulose 5-phosphate | cytosol | 2.2.1.7 | g.216330.CDS.688 or g.216330.CDS.969 | -
DXPRIr: 1-deoxy-D-xylulose reductoisomerase, reversible | 1-deoxy-D-xylulose 5-phosphate + H+ + NADPH <=> 2-C-methyl-D-erythritol 4-phosphate + NADP+ | cytosol | - | g.216330.CDS.395 | -
MEPCT: 2-C-methyl-D-erythritol 4-phosphate cytidylyltransferase | 2-C-methyl-D-erythritol 4-phosphate + CTP + H+ => 4-(cytidine 5-diphospho)-2-C-methyl-D-erythritol + Diphosphate | cytosol | 2.7.7.60 | g.216330.CDS.188 | -
CDPMEK: 4-(cytidine 5-diphospho)-2-C-methyl-D-erythritol kinase | 4-(cytidine 5-diphospho)-2-C-methyl-D-erythritol + ATP => 2-phospho-4-(cytidine 5-diphospho)-2-C-methyl-D-erythritol + ADP + H+ | cytosol | 2.7.1.148 | g.216330.CDS.1465 | -
MECDPS: 2-C-methyl-D-erythritol 2,4-cyclodiphosphate synthase | 2-phospho-4-(cytidine 5-diphospho)-2-C-methyl-D-erythritol => 2-C-methyl-D-erythritol 2,4-cyclodiphosphate + CMP | cytosol | 4.6.1.12 | g.216330.CDS.1520 | -
MECDPDH2: 2C-methyl-D-erythritol 2,4 cyclodiphosphate dehydratase | 2-C-methyl-D-erythritol 2,4-cyclodiphosphate + NADH => 1-hydroxy-2-methyl-2-(E)-butenyl 4-diphosphate + H2O + NAD+ | cytosol | - | g.216330.CDS.753 | -
DMPPS: 1-hydroxy-2-methyl-2-(E)-butenyl 4-diphosphate reductase (dmpp) | 1-hydroxy-2-methyl-2-(E)-butenyl 4-diphosphate + H+ + NADH => Dimethylallyl diphosphate + H2O + NAD+ | cytosol | 1.17.1.2 | - | -
GGTT: geranylgeranyltranstransferase | 2-trans,6-trans,10-trans-geranylgeranyl diphosphate(3-) + Isopentenyl diphosphate => all-trans-Pentaprenyl diphosphate + Diphosphate | cytosol | 2.5.1.81 | g.216330.CDS.269 or g.216330.CDS.850 | -
PPTT: trans-pentaprenyltranstransferase | Isopentenyl diphosphate + all-trans-Pentaprenyl diphosphate => all-trans-Hexaprenyl diphosphate + Diphosphate | cytosol | 2.5.1.- | g.216330.CDS.269 or g.216330.CDS.850 | -
HEXTT: trans-hexaprenyltranstransferase | all-trans-Hexaprenyl diphosphate + Isopentenyl diphosphate => all-trans-Heptaprenyl diphosphate + Diphosphate | cytosol | 2.5.1.- | g.216330.CDS.269 or (unknown gene and g.216330.CDS.850) | -
HETT: all-trans-Heptaprenyltransferase | all-trans-Heptaprenyl diphosphate + Isopentenyl diphosphate => all-trans-Octaprenyl diphosphate + Diphosphate | cytosol | - | g.216330.CDS.269 | -

Genes: g.216330.CDS.1465, g.216330.CDS.395, g.216330.CDS.688, g.216330.CDS.969, g.216330.CDS.269, g.216330.CDS.850, g.216330.CDS.753, g.216330.CDS.1520, g.216330.CDS.188